Fatty acid synthesis in an organism or community that the file does not name
Subsystem of The modle of strain K12 (y1zh2/the-GEM-of-Kosakonia), a genome-scale metabolic model of an organism or community that the file does not name. It holds 4 reactions and 4 genes.
The model file names no subsystems; reactions are grouped by the subsystem or pathway that their identifiers have in BiGG, VMH, KEGG or MetaCyc, so a group may be only a fragment of its pathway.

1. Fatty acid biosynthesis (n-C14:1) (FASC141ACP)
   Dodecanoyl-ACP (n-C12:0ACP) + 2 H+ + Malonyl-[acyl-carrier protein] + Nicotinamide adenine dinucleotide phosphate - reduced → Acyl carrier protein + CO2 + H2O + Nicotinamide adenine dinucleotide phosphate + Cis-tetradec-7-enoyl-[acyl-carrier protein] (n-C14:1)  (cytosol)
   Genes: orf01710

2. B-ketoacyl synthetase (octadecanoate) (KAS13), EC 2.3.1.41
   Acetyl-CoA + 23 H+ + 8 Malonyl CoA + 16 Nicotinamide adenine dinucleotide phosphate - reduced → 8 CO2 + 9 Coenzyme A + 7 H2O + 16 Nicotinamide adenine dinucleotide phosphate + Octadecanoate (n-C18:0)  (cytosol)
   Genes: orf02766 and orf04153 and orf04155

3. B-ketoacyl synthetase (n-C18:1) (KAS17)
   Acetyl-CoA + 22 H+ + 8 Malonyl CoA + 15 Nicotinamide adenine dinucleotide phosphate - reduced → 8 CO2 + 9 Coenzyme A + 7 H2O + 15 Nicotinamide adenine dinucleotide phosphate + Octadecenoate (n-C18:1)  (cytosol)
   Genes: orf02766 and orf04153 and orf04155

4. B-ketoacyl synthetase (n-C16:1) (KAS7)
   Acetyl-CoA + 19 H+ + 7 Malonyl CoA + 13 Nicotinamide adenine dinucleotide phosphate - reduced → 7 CO2 + 8 Coenzyme A + 6 H2O + Hexadecenoate (n-C16:1) + 13 Nicotinamide adenine dinucleotide phosphate  (cytosol)
   Genes: orf02766 and orf04153 and orf04155

Genes: orf01710, orf02766, orf04153, orf04155